Lipopolysaccharide biosynthesis in Shigella dysenteriae Sd197
Subsystem of KBase model GCF_000012005.1, a genome-scale metabolic model of Shigella dysenteriae Sd197. It holds 18 reactions and 15 genes.
The model file names no subsystems; reactions are grouped by the subsystem or pathway that their identifiers have in BiGG, VMH, KEGG or MetaCyc, so a group may be only a fragment of its pathway.

1. phosphoenolpyruvate:D-arabinose-5-phosphate C-(1-carboxyvinyl)transferase (phosphate-hydrolysing, 2-carboxy-2-oxoethyl-forming), EC 2.5.1.55, 4.1.2.16
   H2O + Phosphoenolpyruvate + D-Arabinose5-phosphate -> Phosphate + 3-Deoxy-D-manno-octulosonate8-phosphate  (cytosol)
   Genes: SDY_1264

2. 3-Deoxy-D-manno-octulosonate-8-phosphate 8-phosphohydrolase, EC 3.1.3.45
   H2O + 3-Deoxy-D-manno-octulosonate8-phosphate -> Phosphate + KDO  (cytosol)
   Genes: SDY_3379

3. CTP:3-deoxy-D-manno-octulosonate cytidylyltransferase, EC 2.7.7.38
   CTP + KDO -> PPi + H+ + CMP-KDO  (cytosol)
   Genes: SDY_2340

4. CMP-3-deoxy-D-manno-oct-2-ulosonate:lipid IVA 3-deoxy-D-manno-oct-2-ulosonate transferase, EC 2.4.99.12
   CMP-KDO + Lipid IV(A) -> CMP + H+ + KDO-lipid IV(A)  (cytosol)

5. CMP-3-deoxy-D-manno-oct-2-ulosonate:(KDO)-lipid IVA 3-deoxy-D-manno-oct-2-ulosonate transferase, EC 2.4.99.13
   CMP-KDO + KDO-lipid IV(A) -> CMP + H+ + kdo2-lipid iva  (cytosol)

6. Endotoxin Synthesis (lauroyl transferase), EC 2.3.1.-, 2.3.1.241
   kdo2-lipid iva + Dodecanoyl-ACP -> Lauroyl-KDO2-lipid IV(A) + ACP  (cytosol)
   Genes: SDY_2293 and SDY_2576 and SDY_P110 and SDY_1142

7. Endotoxin Synthesis (myristoyl transferase), EC 2.3.1.-
   Lauroyl-KDO2-lipid IV(A) + Myristoyl-ACP -> kdo2-lipid a + ACP  (cytosol)

8. (R)-3-Hydroxytetradecanoly-[acyl-carrier-protein]:UDP-N-acetyl-glucosamine 3-O-(3-hydroxytetradecanoyl)transferase, EC 2.3.1.129
   UDP-N-acetylglucosamine + H+ + HMA -> UDP-3-O-(beta-hydroxymyristoyl)-N-acetylglucosamine + ACP  (cytosol)
   Genes: SDY_0197

9. UDP-3-O-[(3R)-3-hydroxymyristoyl]-N-acetylglucosamine amidohydrolase, EC 3.5.1.108
   H2O + UDP-3-O-(beta-hydroxymyristoyl)-N-acetylglucosamine <-> Acetate + UDP-3-O-(beta-hydroxymyristoyl)-D-glucosamine  (cytosol)
   Genes: SDY_0126

10. (3R)-3-hydroxymyristoyl-[acyl-carrier protein]:UDP-3-O-[(3R)-3-hydroxymyristoyl]-alpha-D-glucosamine N-acetyltransferase, EC 2.3.1.191
   UDP-3-O-(beta-hydroxymyristoyl)-D-glucosamine + HMA -> UDP-2,3-bis(3-hydroxytetradecanoyl)glucosamine + ACP  (cytosol)
   Genes: SDY_0195

11. UDP-2,3-bis(3-hydroxytetradecanoyl)glucosamine:2,3-bis-(3-hydroxytetradecanoyl)-alpha-D-glucosaminyl-1-phosphate 2,3-bis(3-hydroxytetradecanoyl)-glucosaminyltransferase, EC 2.4.1.182
   UDP-2,3-bis(3-hydroxytetradecanoyl)glucosamine + Lipid X <-> UDP + Lipid A disaccharide  (cytosol)
   Genes: SDY_0198

12. ATP:2,3,2',3'-tetrakis(3-hydroxytetradecanoyl)-D-glucosaminyl-beta-D-1,6-glucosaminyl-alpha-phosphate 4-O'-phosphotransferase, EC 2.7.1.130
   ATP + Lipid A disaccharide <-> ADP + H+ + Lipid IV(A)  (cytosol)
   Genes: SDY_2343

13. UDP-2,3-bis[(3R)-3-hydroxymyristoyl]-alpha-D-glucosamine 2,3-bis[(3R)-3-hydroxymyristoyl]-beta-D-glucosaminyl 1-phosphate phosphohydrolase, EC 3.6.1.54
   H2O + UDP-2,3-bis(3-hydroxytetradecanoyl)glucosamine -> 2 H+ + UMP + Lipid X  (cytosol)
   Genes: SDY_0276

14. D-glycero-beta-D-manno-heptose-7-phosphate aldose-ketose-isomerase, EC 5.3.1.28
   Sedoheptulose7-phosphate -> D-Glycero-D-manno-heptose7-phosphate  (cytosol)

15. ATP:D-glycero-beta-D-manno-heptose 7-phosphate 1-phosphotransferase, EC 2.7.1.167
   ATP + D-Glycero-D-manno-heptose7-phosphate -> ADP + H+ + D-Glycero-D-manno-heptose1-7-bisphosphate  (cytosol)

16. D-glycero-beta-D-manno-heptose 1,7-bisphosphate 7-phosphohydrolase, EC 3.1.3.82
   H2O + D-Glycero-D-manno-heptose1-7-bisphosphate -> Phosphate + D-Glycero-D-manno-heptose1-phosphate  (cytosol)
   Genes: SDY_0219

17. ATP:D-glycero-beta-D-manno-heptose 1-phosphate adenylyltransferase, EC 2.7.7.70
   ATP + D-Glycero-D-manno-heptose1-phosphate -> PPi + ADP-D-glycero-D-manno-heptose  (cytosol)

18. ADP-D-glycero-D-manno-heptose 6-epimerase, EC 5.1.3.20
   ADP-D-glycero-D-manno-heptose <-> ADP-L-glycero-D-manno-heptose  (cytosol)
   Genes: SDY_4051

Genes: SDY_2343, SDY_1264, SDY_3379, SDY_0219, SDY_0198, SDY_0195, SDY_0126, SDY_2340, SDY_2293, SDY_2576, SDY_P110, SDY_1142, SDY_0197, SDY_0276, SDY_4051